PWY2 in an organism or community that the file does not name
Subsystem of F_prausnitzii_A2165 (cumbof/muODE), a genome-scale metabolic model of an organism or community that the file does not name. It holds 4 reactions and 1 gene.

- 2 H2O2 => 2 H2O + O2 in the cytosol. hydrogen-peroxide:hydrogen-peroxide oxidoreductase (EC 1.11.1.6, 1.11.1.21), encoded by CP022479_1_641.
- H2O2 + Methanol => 2 H2O + Formaldehyde in the cytosol. methanol:hydrogen-peroxide oxidoreductase (EC 1.11.1.6, 1.11.1.21), encoded by CP022479_1_641.
- 3 O2 + 2 3-Hydroxyanthranilate => 3 H2O2 + Cinnavalininate in the cytosol. Hydorogen-peroxide:hydrogen-peroxide oxidoreductase (EC 1.11.1.6, 1.11.1.21), encoded by CP022479_1_641.
- 4 O2 + 2 3-Hydroxyanthranilate => 2 H+ + 2 H2O2 + Cinnavalininate + 2 O2- in the cytosol. Hydorogen-peroxide:hydrogen-peroxide oxidoreductase (EC 1.11.1.6, 1.11.1.21), encoded by CP022479_1_641.